One subsystem of Enterococcus faecalis (RamanLab/Metabolic-Modelling-of-the-ISS-Microbiome), a genome-scale metabolic model of Enterococcus faecalis: 8 reactions and 7 genes.
The model file names no subsystems; reactions are grouped by the subsystem or pathway that their identifiers have in BiGG, VMH, KEGG or MetaCyc, so a group may be only a fragment of its pathway.

1. Copper-transporting ATPase, EC 3.6.3.4, 3.6.3.-
   H2O [cytosol] + ATP [cytosol] + Cu2+ [cytosol] -> ADP [cytosol] + Phosphate [cytosol] + Cu2+ [extracellular space] + H+ [cytosol]
   Genes: EA81_RS05375 and EA81_RS02210 and EA81_RS00325

2. iron (II) transport via diffusion (extracellular to periplasm)
   Fe2+ [cytosol] <-> Fe2+ [extracellular space]
   Genes: EA81_RS00930

3. Inorganic phosphate transporter, EC 2.A.20.-.-
   Phosphate [cytosol] + H+ [cytosol] -> Phosphate [extracellular space] + H+ [extracellular space]
   Genes: EA81_RS08680

4. ATP phosphohydrolase (ferric-ion-transporting), EC 3.6.3.30
   H2O [cytosol] + ATP [cytosol] + fe3 [extracellular space] -> ADP [cytosol] + Phosphate [cytosol] + H+ [cytosol] + fe3 [cytosol]

5. Mercury (Hg+2) ABC transporter (periplasm)
   H2O [cytosol] + ATP [cytosol] + Hg2+ [cytosol] -> ADP [cytosol] + Phosphate [cytosol] + H+ [cytosol] + Hg2+ [extracellular space]
   Genes: EA81_RS00325 and EA81_RS05375 and EA81_RS02210

6. magnesium transport in/out via permease (no H+), EC 1.A.35.-.-
   Mg [cytosol] <-> Mg [extracellular space]
   Genes: EA81_RS02870

7. Chloride/proton antiport
   H+ [extracellular space] + 2 Cl- [cytosol] -> H+ [cytosol] + 2 Cl- [extracellular space]
   Genes: EA81_RS01410

8. enterobactin Fe(III) binding (spontaneous)
   Enterobactin + fe3 -> Fe-enterochlin  (extracellular space)

Genes: EA81_RS05375, EA81_RS02210, EA81_RS00325, EA81_RS00930, EA81_RS08680, EA81_RS02870, EA81_RS01410

Subsystem: Inorganic Ion Transport and Metabolism